AGORA2 Enterococcus faecalis 2630V05: Vitamin B6 metabolism
Organism: Enterococcus faecalis 2630V05
3 reactions and 5 genes.

- H2O + O-Phospho-4-hydroxy-L-threonine => 4-Hydroxy-L-threonine + phosphate in the cytosol. 4-Hydroxy-L-threonine synthase (EC 4.2.3.1), encoded by Q9M_RS09400.
- 4-Phospho-D-erythronate + NAD+ <=> H+ + NADH + 2-Oxo-3-hydroxy-4-phosphobutanoate in the cytosol. Erythronate 4-phosphate (4per) dehydrogenase (EC 1.1.1.290), encoded by 1151196.3.2536_4.peg or 1151196.3.2754_4.peg.
- ATP + Pyridoxal => ADP + H+ + Pyridoxal 5-phosphate in the cytosol. Pyridoxal Kinase (EC 2.7.1.35), encoded by 1151196.3.2350_12.peg or 1151196.3.944_12.peg.

Genes: Q9M_RS09400, 1151196.3.2536_4.peg, 1151196.3.2754_4.peg, 1151196.3.2350_12.peg, 1151196.3.944_12.peg